# Fatty acid metabolism - Rhodococcus ruber
KEGG pathway rrz01212
Organism: Rhodococcus ruber (Prokaryotes > Bacteria > Actinomycetota > Rhodococcus)
Projected from a reference pathway through KEGG orthologs, so not all of it need apply to this organism.
Class: Pathway map

## Fatty acid biosynthesis, elongation (module M00083, complete in this genome)
(1) Acetyl-[acyl-carrier protein] + Malonyl-[acyl-carrier protein] => Acetoacetyl-[acp]. Acetyl-[acyl-carrier protein] + Malonyl-[acyl-carrier protein] <=> Acetoacetyl-[acp] + CO2 + Acyl-carrier protein (R04355, EC 2.3.1.-). Catalysed by fatty acid synthase, bacteria type: CS378_00175.
(2) Acetoacetyl-[acp] => (3R)-3-Hydroxybutanoyl-[acyl-carrier protein]. (3R)-3-Hydroxybutanoyl-[acyl-carrier protein] + NADP+ <=> Acetoacetyl-[acp] + NADPH + H+ (R04533, EC 1.1.1.100, 2.3.1.-). Catalysed by 3-oxoacyl-[acyl-carrier protein] reductase: CS378_10780, CS378_11515, CS378_11730, CS378_11950, CS378_12245, CS378_12855, CS378_13610, CS378_13675, CS378_14770, CS378_16600, CS378_16955, CS378_19680, CS378_24025; fatty acid synthase, bacteria type: CS378_00175.
(3) (3R)-3-Hydroxybutanoyl-[acyl-carrier protein] => But-2-enoyl-[acyl-carrier protein]. (3R)-3-Hydroxybutanoyl-[acyl-carrier protein] <=> But-2-enoyl-[acyl-carrier protein] + H2O (R04428, EC 2.3.1.-). Catalysed by fatty acid synthase, bacteria type: CS378_00175.
(4) But-2-enoyl-[acyl-carrier protein] => Butyryl-[acp]. Butyryl-[acp] + NAD+ <=> But-2-enoyl-[acyl-carrier protein] + NADH + H+ (R04429, EC 2.3.1.-). Catalysed by fatty acid synthase, bacteria type: CS378_00175.
(5) Butyryl-[acp] + Malonyl-[acyl-carrier protein] => 3-Oxohexanoyl-[acp]. Butyryl-[acp] + Malonyl-[acyl-carrier protein] <=> 3-Oxohexanoyl-[acp] + CO2 + Acyl-carrier protein (R04952, EC 2.3.1.-). Catalysed by fatty acid synthase, bacteria type: CS378_00175.
(6) 3-Oxohexanoyl-[acp] => (3R)-3-Hydroxyhexanoyl-[acyl-carrier protein]. (3R)-3-Hydroxyhexanoyl-[acyl-carrier protein] + NADP+ <=> 3-Oxohexanoyl-[acp] + NADPH + H+ (R04953, EC 1.1.1.100, 2.3.1.-). Catalysed by 3-oxoacyl-[acyl-carrier protein] reductase: CS378_10780, CS378_11515, CS378_11730, CS378_11950, CS378_12245, CS378_12855, CS378_13610, CS378_13675, CS378_14770, CS378_16600, CS378_16955, CS378_19680, CS378_24025; fatty acid synthase, bacteria type: CS378_00175.
(7) (3R)-3-Hydroxyhexanoyl-[acyl-carrier protein] => trans-Hex-2-enoyl-[acp]. (3R)-3-Hydroxyhexanoyl-[acyl-carrier protein] <=> trans-Hex-2-enoyl-[acp] + H2O (R04954, EC 2.3.1.-). Catalysed by fatty acid synthase, bacteria type: CS378_00175.
(8) trans-Hex-2-enoyl-[acp] => Hexanoyl-[acp]. Hexanoyl-[acp] + NAD+ <=> trans-Hex-2-enoyl-[acp] + NADH + H+ (R04955, EC 2.3.1.-). Catalysed by fatty acid synthase, bacteria type: CS378_00175.
(9) Hexanoyl-[acp] + Malonyl-[acyl-carrier protein] => 3-Oxooctanoyl-[acp]. Hexanoyl-[acp] + Malonyl-[acyl-carrier protein] <=> 3-Oxooctanoyl-[acp] + CO2 + Acyl-carrier protein (R04957, EC 2.3.1.-). Catalysed by fatty acid synthase, bacteria type: CS378_00175.
(10) 3-Oxooctanoyl-[acp] => (3R)-3-Hydroxyoctanoyl-[acyl-carrier protein]. (3R)-3-Hydroxyoctanoyl-[acyl-carrier protein] + NADP+ <=> 3-Oxooctanoyl-[acp] + NADPH + H+ (R04536, EC 1.1.1.100, 2.3.1.-). Catalysed by 3-oxoacyl-[acyl-carrier protein] reductase: CS378_10780, CS378_11515, CS378_11730, CS378_11950, CS378_12245, CS378_12855, CS378_13610, CS378_13675, CS378_14770, CS378_16600, CS378_16955, CS378_19680, CS378_24025; fatty acid synthase, bacteria type: CS378_00175.
(11) (3R)-3-Hydroxyoctanoyl-[acyl-carrier protein] => trans-Oct-2-enoyl-[acp]. (3R)-3-Hydroxyoctanoyl-[acyl-carrier protein] <=> trans-Oct-2-enoyl-[acp] + H2O (R04537, EC 2.3.1.-). Catalysed by fatty acid synthase, bacteria type: CS378_00175.
(12) trans-Oct-2-enoyl-[acp] => Octanoyl-[acp]. Octanoyl-[acp] + NAD+ <=> trans-Oct-2-enoyl-[acp] + NADH + H+ (R04958, EC 2.3.1.-). Catalysed by fatty acid synthase, bacteria type: CS378_00175.
(13) Octanoyl-[acp] + Malonyl-[acyl-carrier protein] => 3-Oxodecanoyl-[acp]. Octanoyl-[acp] + Malonyl-[acyl-carrier protein] <=> 3-Oxodecanoyl-[acp] + CO2 + Acyl-carrier protein (R04960, EC 2.3.1.-). Catalysed by fatty acid synthase, bacteria type: CS378_00175.
(14) 3-Oxodecanoyl-[acp] => (3R)-3-Hydroxydecanoyl-[acyl-carrier protein]. (3R)-3-Hydroxydecanoyl-[acyl-carrier protein] + NADP+ <=> 3-Oxodecanoyl-[acp] + NADPH (R04534, EC 1.1.1.100, 2.3.1.-). Catalysed by 3-oxoacyl-[acyl-carrier protein] reductase: CS378_10780, CS378_11515, CS378_11730, CS378_11950, CS378_12245, CS378_12855, CS378_13610, CS378_13675, CS378_14770, CS378_16600, CS378_16955, CS378_19680, CS378_24025; fatty acid synthase, bacteria type: CS378_00175.
(15) (3R)-3-Hydroxydecanoyl-[acyl-carrier protein] => trans-Dec-2-enoyl-[acp]. (3R)-3-Hydroxydecanoyl-[acyl-carrier protein] <=> trans-Dec-2-enoyl-[acp] + H2O (R04535, EC 2.3.1.-). Catalysed by fatty acid synthase, bacteria type: CS378_00175.
(16) trans-Dec-2-enoyl-[acp] => Decanoyl-[acp]. Decanoyl-[acp] + NAD+ <=> trans-Dec-2-enoyl-[acp] + NADH + H+ (R04961, EC 2.3.1.-). Catalysed by fatty acid synthase, bacteria type: CS378_00175.
(17) Decanoyl-[acp] + Malonyl-[acyl-carrier protein] => 3-Oxododecanoyl-[acp]. Decanoyl-[acp] + Malonyl-[acyl-carrier protein] <=> 3-Oxododecanoyl-[acp] + CO2 + Acyl-carrier protein (R04963, EC 2.3.1.-). Catalysed by fatty acid synthase, bacteria type: CS378_00175.
(18) 3-Oxododecanoyl-[acp] => (3R)-3-Hydroxydodecanoyl-[acyl-carrier protein]. (3R)-3-Hydroxydodecanoyl-[acyl-carrier protein] + NADP+ <=> 3-Oxododecanoyl-[acp] + NADPH + H+ (R04964, EC 1.1.1.100, 2.3.1.-). Catalysed by 3-oxoacyl-[acyl-carrier protein] reductase: CS378_10780, CS378_11515, CS378_11730, CS378_11950, CS378_12245, CS378_12855, CS378_13610, CS378_13675, CS378_14770, CS378_16600, CS378_16955, CS378_19680, CS378_24025; fatty acid synthase, bacteria type: CS378_00175.
(19) (3R)-3-Hydroxydodecanoyl-[acyl-carrier protein] => trans-Dodec-2-enoyl-[acp]. (3R)-3-Hydroxydodecanoyl-[acyl-carrier protein] <=> trans-Dodec-2-enoyl-[acp] + H2O (R04965, EC 2.3.1.-). Catalysed by fatty acid synthase, bacteria type: CS378_00175.
(20) trans-Dodec-2-enoyl-[acp] => Dodecanoyl-[acyl-carrier protein]. Dodecanoyl-[acyl-carrier protein] + NAD+ <=> trans-Dodec-2-enoyl-[acp] + NADH + H+ (R04724, EC 2.3.1.-). Catalysed by fatty acid synthase, bacteria type: CS378_00175.
(21) Dodecanoyl-[acyl-carrier protein] + Malonyl-[acyl-carrier protein] => 3-Oxotetradecanoyl-[acp]. Dodecanoyl-[acyl-carrier protein] + Malonyl-[acyl-carrier protein] <=> 3-Oxotetradecanoyl-[acp] + CO2 + Acyl-carrier protein (R04726, EC 2.3.1.-). Catalysed by fatty acid synthase, bacteria type: CS378_00175.
(22) 3-Oxotetradecanoyl-[acp] => (3R)-3-Hydroxytetradecanoyl-[acyl-carrier protein]. (3R)-3-Hydroxytetradecanoyl-[acyl-carrier protein] + NADP+ <=> 3-Oxotetradecanoyl-[acp] + NADPH + H+ (R04566, EC 1.1.1.100, 2.3.1.-). Catalysed by 3-oxoacyl-[acyl-carrier protein] reductase: CS378_10780, CS378_11515, CS378_11730, CS378_11950, CS378_12245, CS378_12855, CS378_13610, CS378_13675, CS378_14770, CS378_16600, CS378_16955, CS378_19680, CS378_24025; fatty acid synthase, bacteria type: CS378_00175.
(23) (3R)-3-Hydroxytetradecanoyl-[acyl-carrier protein] => trans-Tetradec-2-enoyl-[acp]. (3R)-3-Hydroxytetradecanoyl-[acyl-carrier protein] <=> trans-Tetradec-2-enoyl-[acp] + H2O (R04568, EC 2.3.1.-). Catalysed by fatty acid synthase, bacteria type: CS378_00175.
(24) trans-Tetradec-2-enoyl-[acp] => Tetradecanoyl-[acp]. Tetradecanoyl-[acp] + NAD+ <=> trans-Tetradec-2-enoyl-[acp] + NADH + H+ (R04966, EC 2.3.1.-). Catalysed by fatty acid synthase, bacteria type: CS378_00175.
(25) Tetradecanoyl-[acp] + Malonyl-[acyl-carrier protein] => 3-Oxohexadecanoyl-[acp]. Tetradecanoyl-[acp] + Malonyl-[acyl-carrier protein] <=> 3-Oxohexadecanoyl-[acp] + CO2 + Acyl-carrier protein (R04968, EC 2.3.1.-). Catalysed by fatty acid synthase, bacteria type: CS378_00175.
(26) 3-Oxohexadecanoyl-[acp] => (3R)-3-Hydroxypalmitoyl-[acyl-carrier protein]. (3R)-3-Hydroxypalmitoyl-[acyl-carrier protein] + NADP+ <=> 3-Oxohexadecanoyl-[acp] + NADPH + H+ (R04543, EC 1.1.1.100, 2.3.1.-). Catalysed by 3-oxoacyl-[acyl-carrier protein] reductase: CS378_10780, CS378_11515, CS378_11730, CS378_11950, CS378_12245, CS378_12855, CS378_13610, CS378_13675, CS378_14770, CS378_16600, CS378_16955, CS378_19680, CS378_24025; fatty acid synthase, bacteria type: CS378_00175.
(27) (3R)-3-Hydroxypalmitoyl-[acyl-carrier protein] => trans-Hexadec-2-enoyl-[acp]. (3R)-3-Hydroxypalmitoyl-[acyl-carrier protein] <=> trans-Hexadec-2-enoyl-[acp] + H2O (R04544, EC 2.3.1.-). Catalysed by fatty acid synthase, bacteria type: CS378_00175.
(28) trans-Hexadec-2-enoyl-[acp] => Hexadecanoyl-[acp]. Hexadecanoyl-[acp] + NAD+ <=> trans-Hexadec-2-enoyl-[acp] + NADH + H+ (R04969, EC 2.3.1.-). Catalysed by fatty acid synthase, bacteria type: CS378_00175.

## beta-Oxidation (module M00087, complete in this genome)
(1) Palmitoyl-CoA => trans-Hexadec-2-enoyl-CoA. Palmitoyl-CoA + FAD <=> trans-Hexadec-2-enoyl-CoA + FADH2 (R01279, EC 1.3.3.6, 1.3.8.7, 1.3.8.8). Catalysed by acyl-CoA oxidase: CS378_08695; acyl-CoA dehydrogenase: CS378_06400, CS378_08260, CS378_10785, CS378_11720, CS378_12610, CS378_12630, CS378_13355, CS378_13620, CS378_14290, CS378_14385, CS378_15490, CS378_17495, CS378_22795; long-chain-acyl-CoA dehydrogenase: CS378_01800, CS378_14810, CS378_17290.
(2) trans-Hexadec-2-enoyl-CoA <=> (S)-3-Hydroxyhexadecanoyl-CoA. (S)-3-Hydroxyhexadecanoyl-CoA <=> trans-Hexadec-2-enoyl-CoA + H2O (R04738, EC 4.2.1.17). Catalysed by enoyl-CoA hydratase: CS378_06125, CS378_25015; 3-hydroxyacyl-CoA dehydrogenase / enoyl-CoA hydratase / 3-hydroxybutyryl-CoA epimerase: CS378_18335.
(3) (S)-3-Hydroxyhexadecanoyl-CoA <=> 3-Oxopalmitoyl-CoA. (S)-3-Hydroxyhexadecanoyl-CoA + NAD+ <=> 3-Oxopalmitoyl-CoA + NADH + H+ (R04737, EC 1.1.1.35). Catalysed by 3-hydroxyacyl-CoA dehydrogenase: CS378_13420; 3-hydroxyacyl-CoA dehydrogenase / enoyl-CoA hydratase / 3-hydroxybutyryl-CoA epimerase: CS378_18335.
(4) 3-Oxopalmitoyl-CoA <=> Tetradecanoyl-CoA + Acetyl-CoA. Tetradecanoyl-CoA + Acetyl-CoA <=> CoA + 3-Oxopalmitoyl-CoA (R03991, EC 2.3.1.16). Catalysed by acetyl-CoA acyltransferase: CS378_11420, CS378_11735, CS378_19690, CS378_19760, CS378_02075, CS378_10775, CS378_11410, CS378_14415, CS378_14790, CS378_16615, CS378_17275, CS378_24950.
(5) Tetradecanoyl-CoA => trans-Tetradec-2-enoyl-CoA. Tetradecanoyl-CoA + FAD <=> trans-Tetradec-2-enoyl-CoA + FADH2 (R03990, EC 1.3.3.6, 1.3.8.7, 1.3.8.8). Catalysed by acyl-CoA oxidase: CS378_08695; acyl-CoA dehydrogenase: CS378_06400, CS378_08260, CS378_10785, CS378_11720, CS378_12610, CS378_12630, CS378_13355, CS378_13620, CS378_14290, CS378_14385, CS378_15490, CS378_17495, CS378_22795; long-chain-acyl-CoA dehydrogenase: CS378_01800, CS378_14810, CS378_17290.
(6) trans-Tetradec-2-enoyl-CoA <=> (S)-3-Hydroxytetradecanoyl-CoA. (S)-3-Hydroxytetradecanoyl-CoA <=> trans-Tetradec-2-enoyl-CoA + H2O (R04740, EC 4.2.1.17). Catalysed by enoyl-CoA hydratase: CS378_06125, CS378_25015; 3-hydroxyacyl-CoA dehydrogenase / enoyl-CoA hydratase / 3-hydroxybutyryl-CoA epimerase: CS378_18335.
(7) (S)-3-Hydroxytetradecanoyl-CoA <=> 3-Oxotetradecanoyl-CoA. (S)-3-Hydroxytetradecanoyl-CoA + NAD+ <=> 3-Oxotetradecanoyl-CoA + NADH (R04739, EC 1.1.1.35). Catalysed by 3-hydroxyacyl-CoA dehydrogenase: CS378_13420; 3-hydroxyacyl-CoA dehydrogenase / enoyl-CoA hydratase / 3-hydroxybutyryl-CoA epimerase: CS378_18335.
(8) 3-Oxotetradecanoyl-CoA <=> Lauroyl-CoA + Acetyl-CoA. Lauroyl-CoA + Acetyl-CoA <=> CoA + 3-Oxotetradecanoyl-CoA (R03858, EC 2.3.1.16). Catalysed by acetyl-CoA acyltransferase: CS378_11420, CS378_11735, CS378_19690, CS378_19760, CS378_02075, CS378_10775, CS378_11410, CS378_14415, CS378_14790, CS378_16615, CS378_17275, CS378_24950.
(9) Lauroyl-CoA => 2-trans-Dodecenoyl-CoA. Lauroyl-CoA + FAD <=> 2-trans-Dodecenoyl-CoA + FADH2 (R03857, EC 1.3.3.6, 1.3.8.7, 1.3.8.8). Catalysed by acyl-CoA oxidase: CS378_08695; acyl-CoA dehydrogenase: CS378_06400, CS378_08260, CS378_10785, CS378_11720, CS378_12610, CS378_12630, CS378_13355, CS378_13620, CS378_14290, CS378_14385, CS378_15490, CS378_17495, CS378_22795; long-chain-acyl-CoA dehydrogenase: CS378_01800, CS378_14810, CS378_17290.
(10) 2-trans-Dodecenoyl-CoA <=> (S)-3-Hydroxydodecanoyl-CoA. (S)-3-Hydroxydodecanoyl-CoA <=> 2-trans-Dodecenoyl-CoA + H2O (R04170, EC 4.2.1.17). Catalysed by enoyl-CoA hydratase: CS378_06125, CS378_25015; 3-hydroxyacyl-CoA dehydrogenase / enoyl-CoA hydratase / 3-hydroxybutyryl-CoA epimerase: CS378_18335.
(11) (S)-3-Hydroxydodecanoyl-CoA <=> 3-Oxododecanoyl-CoA. (S)-3-Hydroxydodecanoyl-CoA + NAD+ <=> 3-Oxododecanoyl-CoA + NADH + H+ (R04741, EC 1.1.1.35). Catalysed by 3-hydroxyacyl-CoA dehydrogenase: CS378_13420; 3-hydroxyacyl-CoA dehydrogenase / enoyl-CoA hydratase / 3-hydroxybutyryl-CoA epimerase: CS378_18335.
(12) 3-Oxododecanoyl-CoA <=> Decanoyl-CoA + Acetyl-CoA. Decanoyl-CoA + Acetyl-CoA <=> CoA + 3-Oxododecanoyl-CoA (R04742, EC 2.3.1.16). Catalysed by acetyl-CoA acyltransferase: CS378_11420, CS378_11735, CS378_19690, CS378_19760, CS378_02075, CS378_10775, CS378_11410, CS378_14415, CS378_14790, CS378_16615, CS378_17275, CS378_24950.
(13) Decanoyl-CoA => trans-Dec-2-enoyl-CoA. Decanoyl-CoA + FAD <=> trans-Dec-2-enoyl-CoA + FADH2 (R04754, EC 1.3.3.6, 1.3.8.7, 1.3.8.8). Catalysed by acyl-CoA oxidase: CS378_08695; acyl-CoA dehydrogenase: CS378_06400, CS378_08260, CS378_10785, CS378_11720, CS378_12610, CS378_12630, CS378_13355, CS378_13620, CS378_14290, CS378_14385, CS378_15490, CS378_17495, CS378_22795; long-chain-acyl-CoA dehydrogenase: CS378_01800, CS378_14810, CS378_17290.
(14) trans-Dec-2-enoyl-CoA <=> (S)-Hydroxydecanoyl-CoA. (S)-Hydroxydecanoyl-CoA <=> trans-Dec-2-enoyl-CoA + H2O (R04744, EC 4.2.1.17). Catalysed by enoyl-CoA hydratase: CS378_06125, CS378_25015; 3-hydroxyacyl-CoA dehydrogenase / enoyl-CoA hydratase / 3-hydroxybutyryl-CoA epimerase: CS378_18335.
(15) (S)-Hydroxydecanoyl-CoA <=> 3-Oxodecanoyl-CoA. (S)-Hydroxydecanoyl-CoA + NAD+ <=> 3-Oxodecanoyl-CoA + NADH + H+ (R04743, EC 1.1.1.35). Catalysed by 3-hydroxyacyl-CoA dehydrogenase: CS378_13420.
(16) 3-Oxodecanoyl-CoA <=> Octanoyl-CoA + Acetyl-CoA. Octanoyl-CoA + Acetyl-CoA <=> CoA + 3-Oxodecanoyl-CoA (R03778, EC 2.3.1.16). Catalysed by acetyl-CoA acyltransferase: CS378_11420, CS378_11735, CS378_19690, CS378_19760, CS378_02075, CS378_10775, CS378_11410, CS378_14415, CS378_14790, CS378_16615, CS378_17275, CS378_24950.
(17) Octanoyl-CoA => trans-Oct-2-enoyl-CoA. Octanoyl-CoA + FAD <=> trans-Oct-2-enoyl-CoA + FADH2 (R03777, EC 1.3.3.6, 1.3.8.7, 1.3.8.8). Catalysed by acyl-CoA oxidase: CS378_08695; acyl-CoA dehydrogenase: CS378_06400, CS378_08260, CS378_10785, CS378_11720, CS378_12610, CS378_12630, CS378_13355, CS378_13620, CS378_14290, CS378_14385, CS378_15490, CS378_17495, CS378_22795; long-chain-acyl-CoA dehydrogenase: CS378_01800, CS378_14810, CS378_17290.
(18) trans-Oct-2-enoyl-CoA <=> (S)-3-Hydroxyoctanoyl-CoA. (S)-3-Hydroxyoctanoyl-CoA <=> trans-Oct-2-enoyl-CoA + H2O (R04746, EC 4.2.1.17). Catalysed by enoyl-CoA hydratase: CS378_06125, CS378_25015; 3-hydroxyacyl-CoA dehydrogenase / enoyl-CoA hydratase / 3-hydroxybutyryl-CoA epimerase: CS378_18335.
(19) (S)-3-Hydroxyoctanoyl-CoA <=> 3-Oxooctanoyl-CoA. (S)-3-Hydroxyoctanoyl-CoA + NAD+ <=> 3-Oxooctanoyl-CoA + NADH + H+ (R04745, EC 1.1.1.35). Catalysed by 3-hydroxyacyl-CoA dehydrogenase: CS378_13420; 3-hydroxyacyl-CoA dehydrogenase / enoyl-CoA hydratase / 3-hydroxybutyryl-CoA epimerase: CS378_18335.
(20) 3-Oxooctanoyl-CoA <=> Hexanoyl-CoA + Acetyl-CoA. Hexanoyl-CoA + Acetyl-CoA <=> CoA + 3-Oxooctanoyl-CoA (R04747, EC 2.3.1.16). Catalysed by acetyl-CoA acyltransferase: CS378_11420, CS378_11735, CS378_19690, CS378_19760, CS378_02075, CS378_10775, CS378_11410, CS378_14415, CS378_14790, CS378_16615, CS378_17275, CS378_24950.
(21) Hexanoyl-CoA => trans-Hex-2-enoyl-CoA. Hexanoyl-CoA + FAD <=> trans-Hex-2-enoyl-CoA + FADH2 (R04751, EC 1.3.3.6, 1.3.8.7, 1.3.8.8). Catalysed by acyl-CoA oxidase: CS378_08695; acyl-CoA dehydrogenase: CS378_06400, CS378_08260, CS378_10785, CS378_11720, CS378_12610, CS378_12630, CS378_13355, CS378_13620, CS378_14290, CS378_14385, CS378_15490, CS378_17495, CS378_22795; long-chain-acyl-CoA dehydrogenase: CS378_01800, CS378_14810, CS378_17290.
(22) trans-Hex-2-enoyl-CoA <=> (S)-Hydroxyhexanoyl-CoA. (S)-Hydroxyhexanoyl-CoA <=> trans-Hex-2-enoyl-CoA + H2O (R04749, EC 4.2.1.17). Catalysed by enoyl-CoA hydratase: CS378_06125, CS378_25015; 3-hydroxyacyl-CoA dehydrogenase / enoyl-CoA hydratase / 3-hydroxybutyryl-CoA epimerase: CS378_18335.
(23) (S)-Hydroxyhexanoyl-CoA <=> 3-Oxohexanoyl-CoA. (S)-Hydroxyhexanoyl-CoA + NAD+ <=> 3-Oxohexanoyl-CoA + NADH + H+ (R04748, EC 1.1.1.35). Catalysed by 3-hydroxyacyl-CoA dehydrogenase: CS378_13420; 3-hydroxyacyl-CoA dehydrogenase / enoyl-CoA hydratase / 3-hydroxybutyryl-CoA epimerase: CS378_18335.
(24) 3-Oxohexanoyl-CoA <=> Butanoyl-CoA + Acetyl-CoA. Acetyl-CoA + Butanoyl-CoA <=> CoA + 3-Oxohexanoyl-CoA (R01177, EC 2.3.1.16, 2.3.1.9). Catalysed by acetyl-CoA C-acetyltransferase: CS378_00030, CS378_11420, CS378_11735, CS378_12240, CS378_13685, CS378_13835, CS378_14565, CS378_14605, CS378_14765, CS378_15620, CS378_18330, CS378_19690, CS378_19760, CS378_19795, CS378_22290, CS378_24735; acetyl-CoA acyltransferase: CS378_11420, CS378_11735, CS378_19690, CS378_19760, CS378_02075, CS378_10775, CS378_11410, CS378_14415, CS378_14790, CS378_16615, CS378_17275, CS378_24950.
(25) Butanoyl-CoA <=> Crotonoyl-CoA. Butanoyl-CoA + FAD <=> FADH2 + Crotonoyl-CoA (R01175, EC 1.3.3.6, 1.3.8.7). Catalysed by acyl-CoA oxidase: CS378_08695; acyl-CoA dehydrogenase: CS378_06400, CS378_08260, CS378_10785, CS378_11720, CS378_12610, CS378_12630, CS378_13355, CS378_13620, CS378_14290, CS378_14385, CS378_15490, CS378_17495, CS378_22795.
(26) Crotonoyl-CoA <=> (S)-3-Hydroxybutanoyl-CoA. (S)-3-Hydroxybutanoyl-CoA <=> Crotonoyl-CoA + H2O (R03026, EC 4.2.1.17). Catalysed by enoyl-CoA hydratase: CS378_06125, CS378_25015; 3-hydroxyacyl-CoA dehydrogenase / enoyl-CoA hydratase / 3-hydroxybutyryl-CoA epimerase: CS378_18335.
(27) (S)-3-Hydroxybutanoyl-CoA <=> Acetoacetyl-CoA. (S)-3-Hydroxybutanoyl-CoA + NAD+ <=> Acetoacetyl-CoA + NADH + H+ (R01975, EC 1.1.1.35). Catalysed by 3-hydroxyacyl-CoA dehydrogenase: CS378_13420; 3-hydroxyacyl-CoA dehydrogenase / enoyl-CoA hydratase / 3-hydroxybutyryl-CoA epimerase: CS378_18335.
(28) Acetoacetyl-CoA <=> Acetyl-CoA. 2 Acetyl-CoA <=> CoA + Acetoacetyl-CoA (R00238, EC 2.3.1.16, 2.3.1.9). Catalysed by acetyl-CoA C-acetyltransferase: CS378_00030, CS378_11420, CS378_11735, CS378_12240, CS378_13685, CS378_13835, CS378_14565, CS378_14605, CS378_14765, CS378_15620, CS378_18330, CS378_19690, CS378_19760, CS378_19795, CS378_22290, CS378_24735; acetyl-CoA acyltransferase: CS378_11420, CS378_11735, CS378_19690, CS378_19760, CS378_02075, CS378_10775, CS378_11410, CS378_14415, CS378_14790, CS378_16615, CS378_17275, CS378_24950.

## Fatty acid biosynthesis, initiation (module M00082, complete in this genome)
(1) Acetyl-CoA => Malonyl-CoA. ATP + Acetyl-CoA + HCO3- <=> ADP + Orthophosphate + Malonyl-CoA (R00742, EC 6.4.1.2). Catalysed by acetyl-CoA carboxylase biotin carboxyl carrier protein: CS378_06645; acetyl-CoA/propionyl-CoA/long-chain acyl-CoA carboxylase, biotin carboxylase, biotin carboxyl carrier protein: CS378_06915; acetyl-CoA/propionyl-CoA carboxylase carboxyl transferase subunit: CS378_05520.
(2) Malonyl-CoA => Malonyl-[acyl-carrier protein]. Malonyl-CoA + Acyl-carrier protein <=> CoA + Malonyl-[acyl-carrier protein] (R01626, EC 2.3.1.39, 2.3.1.-). Catalysed by [acyl-carrier-protein] S-malonyltransferase: CS378_05505; fatty acid synthase, bacteria type: CS378_00175.
(3) From the substrate of step 1: Acetyl-CoA => Acetyl-[acyl-carrier protein]. Acetyl-CoA + Acyl-carrier protein <=> CoA + Acetyl-[acyl-carrier protein] (R01624, EC 2.3.1.-). Catalysed by fatty acid synthase, bacteria type: CS378_00175.
(4) Acetyl-[acyl-carrier protein] + Malonyl-[acyl-carrier protein] => Acetoacetyl-[acp]. Reaction R04355 (CS378_00175), as in step 1 of module M00083.
* Alternative to steps 3-4: Acetyl-CoA + Malonyl-[acyl-carrier protein] => Acetoacetyl-[acp]. Acetyl-CoA + Malonyl-[acyl-carrier protein] <=> Acetoacetyl-[acp] + CoA + CO2 (R10707, EC 2.3.1.180). Catalysed by 3-oxoacyl-[acyl-carrier-protein] synthase III: CS378_24020.

## Further reactions
* (6Z,9Z,12Z,15Z,18Z,21Z)-Tetracosahexaenoyl-CoA => (2E,6Z,9Z,12Z,15Z,18Z,21Z)-Tetracosaheptaenoyl-CoA. (6Z,9Z,12Z,15Z,18Z,21Z)-Tetracosahexaenoyl-CoA + Oxygen <=> (2E,6Z,9Z,12Z,15Z,18Z,21Z)-Tetracosaheptaenoyl-CoA + Hydrogen peroxide (R07934, EC 1.3.3.6). Catalysed by acyl-CoA oxidase: CS378_08695.
* (6Z,9Z,12Z,15Z,18Z)-Tetracosapentaenoyl-CoA => (2E,6Z,9Z,12Z,15Z,18Z)-Tetracosahexaenoyl-CoA. (6Z,9Z,12Z,15Z,18Z)-Tetracosapentaenoyl-CoA + Oxygen <=> (2E,6Z,9Z,12Z,15Z,18Z)-Tetracosahexaenoyl-CoA + Hydrogen peroxide (R07950, EC 1.3.3.6). Catalysed by acyl-CoA oxidase: CS378_08695.
* Hexadecanoic acid => Palmitoyl-CoA. ATP + Hexadecanoic acid + CoA <=> AMP + Palmitoyl-CoA + Diphosphate (R01280, EC 6.2.1.3). Catalysed by long-chain-fatty-acid---CoA ligase: CS378_01350, CS378_02690, CS378_05455, CS378_06300, CS378_11105, CS378_14780, CS378_15155, CS378_16500, CS378_16605, CS378_20020, CS378_20090, CS378_20880, CS378_22810, CS378_23690, CS378_23730, CS378_24760.
* Hexadecanoyl-[acp] => 3-Oxostearoyl-[acp]. Hexadecanoyl-[acp] + Malonyl-[acyl-carrier protein] <=> 3-Oxostearoyl-[acp] + Acyl-carrier protein + CO2 (R07762, EC 2.3.1.-). Catalysed by fatty acid synthase, bacteria type: CS378_00175.
* 3-Oxostearoyl-[acp] => (3R)-3-Hydroxyoctadecanoyl-[acyl-carrier protein]. 3-Oxostearoyl-[acp] + NADPH + H+ <=> (3R)-3-Hydroxyoctadecanoyl-[acyl-carrier protein] + NADP+ (R07763, EC 1.1.1.100, 2.3.1.-). Catalysed by 3-oxoacyl-[acyl-carrier protein] reductase: CS378_10780, CS378_11515, CS378_11730, CS378_11950, CS378_12245, CS378_12855, CS378_13610, CS378_13675, CS378_14770, CS378_16600, CS378_16955, CS378_19680, CS378_24025; fatty acid synthase, bacteria type: CS378_00175.
* (3R)-3-Hydroxyoctadecanoyl-[acyl-carrier protein] => (2E)-Octadecenoyl-[acp]. (3R)-3-Hydroxyoctadecanoyl-[acyl-carrier protein] <=> (2E)-Octadecenoyl-[acp] + H2O (R07764, EC 2.3.1.-). Catalysed by fatty acid synthase, bacteria type: CS378_00175.
* (2E)-Octadecenoyl-[acp] => Octadecanoyl-[acyl-carrier protein]. (2E)-Octadecenoyl-[acp] + NADH + H+ <=> Octadecanoyl-[acyl-carrier protein] + NAD+ (R07765, EC 2.3.1.-). Catalysed by fatty acid synthase, bacteria type: CS378_00175.
* Links Octadecanoyl-[acyl-carrier protein] and Oleoyl-[acyl-carrier protein]. Octadecanoyl-[acyl-carrier protein] + 2 Reduced ferredoxin + Oxygen + 2 H+ <=> Oleoyl-[acyl-carrier protein] + 2 Oxidized ferredoxin + 2 H2O (R03370, EC 1.14.19.2). Catalysed by acyl-[acyl-carrier protein] desaturase: CS378_20840, CS378_21785.
* Hexadecanoyl-[acp] => Palmitoyl-CoA. Hexadecanoyl-[acp] + CoA <=> Palmitoyl-CoA + Acyl-carrier protein (R10700, EC 2.3.1.-). Catalysed by fatty acid synthase, bacteria type: CS378_00175.
* Links Stearoyl-CoA and Oleoyl-CoA. Stearoyl-CoA + NADPH + H+ + Oxygen <=> Oleoyl-CoA + NADP+ + 2 H2O (R12048, EC 1.14.19.-). Catalysed by NADPH-dependent stearoyl-CoA 9-desaturase: CS378_00315, CS378_06680, CS378_09325, CS378_18725; stearoyl-CoA 9-desaturase NADPH oxidoreductase: CS378_00310, CS378_06685, CS378_09330.

## Modules complete in this genome
* beta-Oxidation, acyl-CoA synthesis (M00086)
* Fatty acid biosynthesis, initiation (M00082)
* Fatty acid biosynthesis, elongation (M00083)
* beta-Oxidation (M00087)
